AGORA2 Escherichia coli P0299438 10: Sulfur metabolism
Organism: Escherichia coli P0299438 10
8 reactions and 10 genes.

1. Adenosine phosphosulfate reductase (Menaquinol) (APSRmq), EC 1.8.4.8
   Menaquinol 8 + Phosphoadenosine phosphosulfate => 2 H+ + Menaquinone 8 + adenosine 3,5-bismonophosphate(4-) + Sulfite  (cytosol)
   Genes: 1116045.3.3045_12.peg

2. sulfite reductase (NADPH2) (SULRi), EC 1.8.1.2
   5 H+ + 3 NADPH + Sulfite => 3 H2O + Hydrogen sulfide + 3 NADP+  (cytosol)
   Genes: 1116045.3.3046_14.peg or 1116045.3.3047_15.peg

3. Thiosulfate Sulfurtransferase (THSFST), EC 2.8.1.1
   hydrogen cyanide + thiosulfate(2-) <=> H+ + Sulfite + thiocyanate  (cytosol)
   Genes: ECP029943810_RS18835

4. Sulfate adenyltransferase (SADT2), EC 2.7.7.4
   ATP + GTP + H2O + sulfate => 5-adenylyl sulfate(2-) + GDP + phosphate + Diphosphate  (cytosol)
   Genes: ECP029943810_RS15220 and ECP029943810_RS15225

5. Taurine dioxygenase (TAUDO), EC 1.14.11.17
   2-Oxoglutarate + O2 + Taurine => Aminoacetaldehyde + CO2 + H+ + Sulfite + Succinate  (cytosol)
   Genes: ECP029943810_RS01970

6. FMN-dependent monooxygenase taurine (TFMO2)
   Reduced FMN + O2 + Taurine => Aminoacetaldehyde + FMN + H2O + H+ + Sulfite  (cytosol)
   Genes: ECP029943810_RS05320

7. AMP,sulfite:thioredoxin-disulfide oxidoreductase(adenosine-5-phosphosulfate-forming) (PAAMOR), EC 1.8.4.10
   H2O + Phosphoadenosine phosphosulfate + Reduced thioredoxin => AMP + 2 H+ + phosphate + Sulfite + Oxidized thioredoxin  (cytosol)
   Genes: ECP029943810_RS15295 and unknown gene

8. Thioredoxin reductase (EC 1.8.1.9) (TRDRr)
   H+ + NADPH + Oxidized thioredoxin <=> NADP+ + Reduced thioredoxin  (cytosol)
   Genes: ECP029943810_RS05080

Genes: 1116045.3.3045_12.peg, ECP029943810_RS15295, ECP029943810_RS15220, ECP029943810_RS15225, 1116045.3.3046_14.peg, 1116045.3.3047_15.peg, ECP029943810_RS01970, ECP029943810_RS05320, ECP029943810_RS18835, ECP029943810_RS05080